One subsystem of MethanosarcinaMazei.mdl (vicru93/Community-scale-metabolic-modelling-in-AD), a genome-scale metabolic model of an organism or community that the file does not name: 30 reactions and 74 genes.
The model file names no subsystems; reactions are grouped by the subsystem or pathway that their identifiers have in BiGG, VMH, KEGG or MetaCyc, so a group may be only a fragment of its pathway.

- H2O + D-fructose-1,6-bisphosphate → Phosphate + D-fructose-6-phosphate in the cytosol. D-Fructose-1,6-bisphosphate 1-phosphohydrolase (EC 3.1.3.11), encoded by Methanosarcina_Mazei_REF.CDS.3168_mRNA and Methanosarcina_Mazei_REF.CDS.3168.
- D-arabino-6-Phospho-hex-3-ulose ⇌ D-fructose-6-phosphate in the cytosol. D-arabino-hex-3-ulose-6-phosphate isomerase (EC 5.3.1.27), encoded by Methanosarcina_Mazei_REF.CDS.2958_mRNA and Methanosarcina_Mazei_REF.CDS.2958.
- D-fructose-1,6-bisphosphate ⇌ Glycerone-phosphate + Glyceraldehyde3-phosphate in the cytosol. D-fructose-1,6-bisphosphate D-glyceraldehyde-3-phosphate-lyase (glycerone-phosphate-forming) (EC 4.1.2.13), encoded by Methanosarcina_Mazei_REF.CDS.736.
- H+ + 3-Sulfopyruvate → CO2 + Sulfoacetaldehyde in the cytosol. sulfopyruvate carboxy-lyase (EC 4.1.1.79), encoded by Methanosarcina_Mazei_REF.CDS.1498.
- GTP + (2S)-2-(phosphonatooxy)propanoate ⇌ PPi + lactyl-(2)-diphospho-(5')-guanosine in the cytosol. GTP:2-phospho-L-lactate guanylyltransferase (EC 2.7.7.68), encoded by Methanosarcina_Mazei_REF.CDS.2806 and Methanosarcina_Mazei_REF.CDS.2806_mRNA.
- 7,8-didemethyl-8-hydroxy-5-deazariboflavin + lactyl-(2)-diphospho-(5')-guanosine → H+ + GMP + 10-[(2S,3S,4R)-5-{[(1S)-1-carboxylatoethyl phosphonato]oxy}-2,3,4-trihydroxypentyl]-8-hydroxy- 2,4-dioxo-2H,3H,4H,10H-pyrimido[4,5-b]quinolin-3-ide in the cytosol. (2S)-lactyl-2-diphospho-5'-guanosine:7,8-didemethyl-8-hydroxy-5-deazariboflavin lactylphosphotransferase (EC 2.7.8.28), encoded by Methanosarcina_Mazei_REF.CDS.3536 and Methanosarcina_Mazei_REF.CDS.3536_mRNA.
- L-Glutamate + GTP + 10-[(2S,3S,4R)-5-{[(1S)-1-carboxylatoethyl phosphonato]oxy}-2,3,4-trihydroxypentyl]-8-hydroxy- 2,4-dioxo-2H,3H,4H,10H-pyrimido[4,5-b]quinolin-3-ide → Phosphate + GDP + H+ + Coenzyme F420-1 in the cytosol. L-glutamate:coenzyme F420-0 ligase (GDP-forming) (EC 6.3.2.31), encoded by Methanosarcina_Mazei_REF.CDS.4055.
- L-Glutamate + GTP + Coenzyme F420-1 → Phosphate + GDP + H+ + Coenzyme F420 in the cytosol. L-glutamate:coenzyme F420-1 ligase (GDP-forming) (EC 6.3.2.34), encoded by Methanosarcina_Mazei_REF.CDS.4055.
- Reduced coenzyme F420 + 5,10-Methylenetetrahydromethanopterin ⇌ Coenzyme F420 + 5-Methyl-H4MPT in the cytosol. 5,10-Methylenetetrahydromethanopterin:coenzyme-F420 oxidoreductase (EC 1.5.99.11, 1.5.98.2), encoded by Methanosarcina_Mazei_REF.CDS.844_mRNA and Methanosarcina_Mazei_REF.CDS.844.
- Coenzyme F420 + H2 ⇌ Reduced coenzyme F420 in the cytosol. Hydrogen:Coenzyme F420 oxidoreductase (EC 1.12.98.1), encoded by Methanosarcina_Mazei_REF.CDS.2079 and Methanosarcina_Mazei_REF.CDS.2082 and Methanosarcina_Mazei_REF.CDS.2081 and Methanosarcina_Mazei_REF.CDS.2082_mRNA and Methanosarcina_Mazei_REF.CDS.2079_mRNA and Methanosarcina_Mazei_REF.CDS.2081_mRNA.
- H+ + Coenzyme F420 + 5,10-Methylenetetrahydromethanopterin ⇌ Reduced coenzyme F420 + 5,10-Methenyltetrahydromethanopterin in the cytosol. 5,10-Methylenetetrahydromethanopterin:coenzyme-F420 oxidoreductase (EC 1.5.98.1, 1.12.98.2, 1.5.99.9), encoded by Methanosarcina_Mazei_REF.CDS.232_mRNA and Methanosarcina_Mazei_REF.CDS.232.
- H2O + 5,10-Methenyltetrahydromethanopterin ⇌ H+ + 5-Formyl-H4MPT in the cytosol. 5,10-Methenyltetrahydromethanopterin 10-hydrolase (decyclizing) (EC 3.5.4.27), encoded by Methanosarcina_Mazei_REF.CDS.2612_mRNA and Methanosarcina_Mazei_REF.CDS.2612.
- Methanofuran + 5-Formyl-H4MPT → H+ + Formylmethanofuran + H4MPT in the cytosol. Formylmethanofuran:5,6,7,8-tetrahydromethanopterin 5-formyltransferase (EC 2.3.1.101), encoded by Methanosarcina_Mazei_REF.CDS.4174 and Methanosarcina_Mazei_REF.CDS.4174_mRNA.
- Formaldehyde + H4MPT ⇌ H2O + 5,10-Methylenetetrahydromethanopterin in the cytosol. rxn07847 (EC 4.2.1.147, 4.3.-.-), encoded by Methanosarcina_Mazei_REF.CDS.45.
- CoM [cytosol] + 5-Methyl-H4MPT [cytosol] + 2 Na+ [cytosol] ⇌ H4MPT [cytosol] + Methyl CoM [cytosol] + 2 Na+ [extracellular space]. 5-Methyl-5,6,7,8-tetrahydromethanopterin:2-mercaptoethanesulfonate 2-methyltransferas (EC 2.1.1.86), encoded by Methanosarcina_Mazei_REF.CDS.3908 and Methanosarcina_Mazei_REF.CDS.3912_mRNA and Methanosarcina_Mazei_REF.CDS.3913 and Methanosarcina_Mazei_REF.CDS.3909 and Methanosarcina_Mazei_REF.CDS.3910 and Methanosarcina_Mazei_REF.CDS.3912 and Methanosarcina_Mazei_REF.CDS.3911 and Methanosarcina_Mazei_REF.CDS.3910_mRNA and Methanosarcina_Mazei_REF.CDS.3915_mRNA and Methanosarcina_Mazei_REF.CDS.3914 and Methanosarcina_Mazei_REF.CDS.3914_mRNA and Methanosarcina_Mazei_REF.CDS.3908_mRNA and Methanosarcina_Mazei_REF.CDS.3913_mRNA and Methanosarcina_Mazei_REF.CDS.3911_mRNA and Methanosarcina_Mazei_REF.CDS.3909_mRNA and Methanosarcina_Mazei_REF.CDS.3915.
- Methyl CoM + HTP ⇌ H+ + Methane + CoM-S-S-CoB in the cytosol. 2-(Methylthio)ethanesulfonate:N-(7-thioheptanoyl)-3-O-phosphothreonine S-(2-sulfoethyl)thiotransferase (EC 2.8.4.1), encoded by Methanosarcina_Mazei_REF.CDS.88_mRNA and Methanosarcina_Mazei_REF.CDS.89 and Methanosarcina_Mazei_REF.CDS.88 and Methanosarcina_Mazei_REF.CDS.85 and Methanosarcina_Mazei_REF.CDS.89_mRNA and Methanosarcina_Mazei_REF.CDS.85_mRNA.
- H+ + CoM-S-S-CoB + Dihydromethanophenazine ⇌ CoM + HTP + Methanophenazine in the cytosol. Coenzyme B:coenzyme M:methanophenazine oxidoreductase (EC 1.8.98.1), encoded by (Methanosarcina_Mazei_REF.CDS.389 and Methanosarcina_Mazei_REF.CDS.1131 and Methanosarcina_Mazei_REF.CDS.1131_mRNA and Methanosarcina_Mazei_REF.CDS.389_mRNA) or (Methanosarcina_Mazei_REF.CDS.1132_mRNA and Methanosarcina_Mazei_REF.CDS.390_mRNA and Methanosarcina_Mazei_REF.CDS.1132 and Methanosarcina_Mazei_REF.CDS.390) or (Methanosarcina_Mazei_REF.CDS.1594_mRNA and Methanosarcina_Mazei_REF.CDS.1594 and Methanosarcina_Mazei_REF.CDS.1133 and Methanosarcina_Mazei_REF.CDS.1133_mRNA).
- ATP + L-Glutamate + Coenzyme F420 → ADP + Phosphate + H+ + 5-O-({[(2S)-1-{[(1S)-1-carboxylato-4-{[(1S)-1-carboxylato-4-{[(1S)-1,3-dicarboxylatopropyl]amino}-4-oxobutyl]amino}-4-oxobutyl]amino}-1-oxopropan-2-yl]oxy}phosphinato)-1-deoxy-1-(8-hydroxy-2,4-dioxo-2H-pyrimido[4,5-b]quinolin-3-id-10(4H)-yl)-D-ribitol in the cytosol. L-glutamate:coenzyme gamma-F420-2 (ADP-forming) (EC 6.3.2.32), encoded by Methanosarcina_Mazei_REF.CDS.2983 and Methanosarcina_Mazei_REF.CDS.2983_mRNA.
- CoA + CO + 5-Methyl-H4MPT → Acetyl-CoA + H+ + H4MPT in the cytosol. carbon monoxide dehydrogenase/acetyl-CoA synthase (CODH/ACS) (EC 1.2.99.2, 2.3.1.169, 1.2.7.4, 2.1.1.-, 2.3.1.-), encoded by Methanosarcina_Mazei_REF.CDS.769 and Methanosarcina_Mazei_REF.CDS.3277_mRNA and Methanosarcina_Mazei_REF.CDS.769_mRNA and Methanosarcina_Mazei_REF.CDS.3277.
- H2O + Acetyl-CoA + 2-Oxoadipate → CoA + H+ + (R)-(homo)2citrate in the cytosol. rxn11858 (EC 4.1.3.-), encoded by Methanosarcina_Mazei_REF.CDS.2472 and Methanosarcina_Mazei_REF.CDS.2472_mRNA.
- (R)-(homo)2citrate ⇌ H2O + cis-(homo)2aconitate in the cytosol. (R)-(homo)2citrate dehydratase (EC 4.2.1.114), encoded by Methanosarcina_Mazei_REF.CDS.821_mRNA and Methanosarcina_Mazei_REF.CDS.1107 and Methanosarcina_Mazei_REF.CDS.821 and Methanosarcina_Mazei_REF.CDS.1107_mRNA.
- H2O + cis-(homo)2aconitate ⇌ (-)threo-iso(homo)2citrate in the cytosol. cis-(homo)2aconitate hydrolase (EC 4.2.1.114), encoded by Methanosarcina_Mazei_REF.CDS.821_mRNA and Methanosarcina_Mazei_REF.CDS.1107 and Methanosarcina_Mazei_REF.CDS.821 and Methanosarcina_Mazei_REF.CDS.1107_mRNA.
- NAD + (-)threo-iso(homo)2citrate → NADH + CO2 + 2-Oxopimelate in the cytosol. (-)-threo-iso(homo)2-citrate:NAD+ oxidoreductase (decarboxylating), encoded by Methanosarcina_Mazei_REF.CDS.824 and Methanosarcina_Mazei_REF.CDS.824_mRNA.
- H2O + Acetyl-CoA + 2-Oxopimelate → CoA + H+ + (R)-(homo)3citrate in the cytosol. rxn11859 (EC 4.1.3.-), encoded by Methanosarcina_Mazei_REF.CDS.2472 and Methanosarcina_Mazei_REF.CDS.2472_mRNA.
- (R)-(homo)3citrate ⇌ H2O + cis-(homo)3aconitate in the cytosol. (R)-(homo)3citrate dehydratase (EC 4.2.1.114), encoded by Methanosarcina_Mazei_REF.CDS.821_mRNA and Methanosarcina_Mazei_REF.CDS.1107 and Methanosarcina_Mazei_REF.CDS.821 and Methanosarcina_Mazei_REF.CDS.1107_mRNA.
- H2O + cis-(homo)3aconitate → (-)threo-iso(homo)3citrate in the cytosol. cis-(homo)3aconitate hydrolase (EC 4.2.1.114), no gene assigned.
- NAD + (-)threo-iso(homo)3citrate → NADH + CO2 + 2-Oxosuberate in the cytosol. (-)-threo-iso(homo)3-citrate:NAD+ oxidoreductase (decarboxylating), encoded by Methanosarcina_Mazei_REF.CDS.824 and Methanosarcina_Mazei_REF.CDS.824_mRNA.
- GSH + Formaldehyde ⇌ S-(Hydroxymethyl)glutathione in the cytosol. S-(hydroxymethyl)glutathione synthase (EC 4.4.1.22), no gene assigned.
- ATP + L-Threonine + 7-mercaptoheptanoic acid → ADP + Phosphate + H+ + 7-mercaptoheptanoylthreonine in the cytosol. 7-mercaptoheptanoylthreonine synthase, no gene assigned.
- 7-mercaptoheptanoylthreonine + ATP → ADP + HTP in the cytosol. coenzyme b synthatse (EC 2.7.1.-), no gene assigned.

Subsystem: Methane metabolism